Pathway: Metabolic pathways - Actinokineospora sp. UTMC 2448 (part 9 of 9)
KEGG pathway actu01100
Organism: Actinokineospora sp. UTMC 2448 (Prokaryotes > Bacteria > Actinomycetota > Actinokineospora)
The steps and any description are KEGG's general ones. This genome's genes are matched to them by orthology.

## Further reactions
- R-S-Glutathione <=> R-S-Cysteinylglycine. R-S-Glutathione + H2O <=> R-S-Cysteinylglycine + L-Glutamate (R03916, EC 2.3.2.2). Catalysed by gamma-glutamyltranspeptidase / glutathione hydrolase: ggt_1, ggt_2.
- R-S-Cysteinylglycine <=> S-Substituted L-cysteine. R-S-Cysteinylglycine + H2O <=> S-Substituted L-cysteine + Glycine (R04951, EC 3.4.11.1, 3.4.11.2). Catalysed by leucyl aminopeptidase: pepA_1, pepA_2; aminopeptidase N: pepN_2.
- L-Fuculose 1-phosphate <=> Glycerone phosphate. L-Fuculose 1-phosphate <=> Glycerone phosphate + (S)-Lactaldehyde (R02262, EC 4.1.2.17). Catalysed by L-fuculose-phosphate aldolase: fucA.
- Nitroalkane <=> Nitrite. Ethylnitronate + Oxygen + Reduced FMN <=> Acetaldehyde + Nitrite + FMN + H2O (R00025, EC 1.13.12.16). Catalysed by nitronate monooxygenase: Actkin_00929, Actkin_01413.
- Peptide <=> L-Proline. Peptide + H2O <=> L-Proline + Peptide (R00135, EC 3.4.11.5). Catalysed by proline iminopeptidase: pip_1 (Actkin_00948), pip_2 (Actkin_01421), pip_3 (Actkin_01422).
- 4-Hydroxy-2-oxoglutarate <=> Glyoxylate. 4-Hydroxy-2-oxoglutarate <=> Pyruvate + Glyoxylate (R00470, EC 4.1.3.42). Catalysed by 2-dehydro-3-deoxyphosphogluconate aldolase / (4S)-4-hydroxy-2-oxoglutarate aldolase: eda.
- L-Asparagine <=> L-Aspartate. L-Asparagine + H2O <=> L-Aspartate + Ammonia (R00485, EC 3.5.1.1). Catalysed by L-asparaginase: ansB (Actkin_00196), ansA (Actkin_02039).
- L-Asparagine <=> L-Aspartate. ATP + L-Aspartate + L-Glutamine + H2O <=> AMP + Diphosphate + L-Asparagine + L-Glutamate (R00578, EC 6.3.5.4). Catalysed by asparagine synthase (glutamine-hydrolysing): asnB_1 (Actkin_01563), asnO_3 (Actkin_02489), asnB_2 (Actkin_06171).
- ITP <=> IMP. ITP + H2O <=> IMP + Diphosphate (R00720, EC 3.6.1.66). Catalysed by XTP/dITP diphosphohydrolase: rdgB.
- ITP <=> IDP. ATP + IDP <=> ADP + ITP (R00722, EC 2.7.4.6). Catalysed by nucleoside-diphosphate kinase: ndkA.
- Ethanol <=> Acetaldehyde. Ethanol + NAD+ <=> Acetaldehyde + NADH + H+ (R00754, EC 1.1.1.1). Catalysed by S-(hydroxymethyl)glutathione dehydrogenase / alcohol dehydrogenase: Actkin_04529.
- Dolichyl phosphate D-mannose <=> GDP-mannose + Dolichyl phosphate. GDP-mannose + Dolichyl phosphate <=> GDP + Dolichyl phosphate D-mannose (R01009, EC 2.4.1.83). Catalysed by dolichol-phosphate mannosyltransferase: arnC_2 (Actkin_03095).
- D-Ribose <=> D-Ribose 5-phosphate. ATP + D-Ribose <=> ADP + D-Ribose 5-phosphate (R01051, EC 2.7.1.15). Catalysed by ribokinase: rbsK_1 (Actkin_03528), rbsK_2 (Actkin_06464).
- O-Acetyl-L-homoserine <=> L-Homocysteine. O-Acetyl-L-homoserine + Hydrogen sulfide <=> L-Homocysteine + Acetate (R01287, EC 2.5.1.49). Catalysed by O-acetylhomoserine (thiol)-lyase: mdeA_2.
- 5-Methylcytosine <=> Thymine. 5-Methylcytosine + H2O <=> Thymine + Ammonia (R01411, EC 3.5.4.1). Catalysed by cytosine/creatinine deaminase: tadA_2.
- D-Xylose <=> D-Xylulose (R01432, EC 5.3.1.5). Catalysed by xylose isomerase: xylA_1.
- Cob(I)alamin <=> Cobamide coenzyme. ATP + Cob(I)alamin <=> Triphosphate + Cobamide coenzyme (R01492, EC 2.5.1.17). Catalysed by cob(I)alamin adenosyltransferase: Actkin_05121; cob(I)alamin adenosyltransferase: btuR.
- Deoxycytidine <=> dCMP. dCMP + H2O <=> Deoxycytidine + Orthophosphate (R01664, EC 3.1.3.5). Catalysed by 5'-nucleotidase: nagD; 5'/3'-nucleotidase: surE.
- Pyridoxal <=> Pyridoxine. Pyridoxine + NADP+ <=> Pyridoxal + NADPH + H+ (R01708, EC 1.1.1.65). Catalysed by pyridoxine 4-dehydrogenase: ydbC_2 (Actkin_05321).
- Pyridoxal <=> Pyridoxamine. Pyridoxamine + H2O + Oxygen <=> Pyridoxal + Ammonia + Hydrogen peroxide (R01710, EC 1.4.3.5). Catalysed by pyridoxamine 5'-phosphate oxidase: pdxH.
- Pyridoxal <=> Pyridoxine. Pyridoxine + Oxygen <=> Pyridoxal + Hydrogen peroxide (R01711, EC 1.4.3.5). Catalysed by pyridoxamine 5'-phosphate oxidase: pdxH.
- (R)-S-Lactoylglutathione <=> (R)-Lactate. (R)-S-Lactoylglutathione + H2O <=> Glutathione + (R)-Lactate (R01736, EC 3.1.2.6). Catalysed by hydroxyacylglutathione hydrolase: gloB (Actkin_01985).
- O-Acetyl-L-homoserine <=> L-Homoserine. Acetyl-CoA + L-Homoserine <=> CoA + O-Acetyl-L-homoserine (R01776, EC 2.3.1.31). Catalysed by homoserine O-acetyltransferase/O-succinyltransferase: metX.
- O-Acetyl-L-homoserine <=> L-Homocysteine. O-Acetyl-L-homoserine + Thiosulfate + Thioredoxin + H+ <=> L-Homocysteine + Sulfite + Thioredoxin disulfide + Acetate (R02026). Catalysed by cystathionine gamma-synthase: metB_1; O-acetylhomoserine (thiol)-lyase: mdeA_2.
- Imidazole-4-acetaldehyde <=> Imidazole-4-acetate. Imidazole-4-acetaldehyde + NAD+ + H2O <=> Imidazole-4-acetate + NADH + H+ (R04065, EC 1.2.1.3). Catalysed by aldehyde dehydrogenase (NAD+): ald_1, betB_1, aldA_2.
- Nicotinamide-beta-riboside <=> Nicotinamide. Nicotinamide-beta-riboside + Orthophosphate <=> Nicotinamide + alpha-D-Ribose 1-phosphate (R02294, EC 2.4.2.1). Catalysed by purine-nucleoside phosphorylase: punA.
- Nicotinamide-beta-riboside <=> Nicotinamide D-ribonucleotide. Nicotinamide D-ribonucleotide + H2O <=> Nicotinamide-beta-riboside + Orthophosphate (R02323, EC 3.1.3.5). Catalysed by 5'-nucleotidase: nagD; 5'/3'-nucleotidase: surE.
- Nicotinamide D-ribonucleotide <=> NAD+. NAD+ + H2O <=> AMP + Nicotinamide D-ribonucleotide (R00103, EC 3.6.1.22). Catalysed by NAD+ diphosphatase: nudC_1, nudC_3.
- Nicotinamide D-ribonucleotide <=> NAD+. ATP + Nicotinamide D-ribonucleotide <=> Diphosphate + NAD+ (R00137, EC 2.7.7.1, 2.7.7.18). Catalysed by nicotinate-nucleotide adenylyltransferase: nadD; HTH-type transcriptional regulator, transcriptional repressor of NAD biosynthesis genes: nadR.
- Nicotinamide D-ribonucleotide <=> Nicotinate D-ribonucleotide. Nicotinamide D-ribonucleotide + H2O <=> Nicotinate D-ribonucleotide + Ammonia (R02322, EC 3.5.1.42). Catalysed by nicotinamide-nucleotide amidase: cinA (Actkin_04735).
- Nicotinamide-beta-riboside <=> Nicotinamide D-ribonucleotide. ATP + Nicotinamide-beta-riboside <=> ADP + Nicotinamide D-ribonucleotide (R02324, EC 2.7.1.22). Catalysed by HTH-type transcriptional regulator, transcriptional repressor of NAD biosynthesis genes: nadR.
- Deoxycytidine <=> Deoxyuridine. Deoxycytidine + H2O <=> Deoxyuridine + Ammonia (R02485, EC 3.5.4.5). Catalysed by cytidine deaminase: cdd.
- Deoxyuridine <=> dUMP. ATP + Deoxyuridine <=> ADP + dUMP (R02099, EC 2.7.1.21). Catalysed by thymidine kinase: tdk.
- Deoxyuridine <=> dUMP. dUMP + H2O <=> Deoxyuridine + Orthophosphate (R02102, EC 3.1.3.5). Catalysed by 5'-nucleotidase: nagD; 5'/3'-nucleotidase: surE.
- Deoxyuridine <=> Uracil. Deoxyuridine + Orthophosphate <=> Uracil + 2-Deoxy-D-ribose 1-phosphate (R02484, EC 2.4.2.4, 2.4.2.1). Catalysed by thymidine phosphorylase: pdp; purine-nucleoside phosphorylase: punA.
- beta-D-Fructose 6-phosphate <=> alpha-D-Glucose 6-phosphate. alpha-D-Glucose 6-phosphate <=> beta-D-Fructose 6-phosphate (R02740, EC 5.3.1.9). Catalysed by glucose-6-phosphate isomerase: pgi.
- 2-Deoxy-D-ribose 5-phosphate <=> D-Glyceraldehyde 3-phosphate. 2-Deoxy-D-ribose 5-phosphate <=> D-Glyceraldehyde 3-phosphate + Acetaldehyde (R01066, EC 4.1.2.4). Catalysed by deoxyribose-phosphate aldolase: deoC (Actkin_05687).
- 2-Deoxy-D-ribose 5-phosphate <=> Deoxyribose. 2-Deoxy-D-ribose 5-phosphate + ADP <=> Deoxyribose + ATP (R02750, EC 2.7.1.15). Catalysed by ribokinase: rbsK_1, rbsK_2.
- 3-Oxoacyl-[acyl-carrier protein] <=> (3R)-3-Hydroxyacyl-[acyl-carrier protein]. (3R)-3-Hydroxyacyl-[acyl-carrier protein] + NADP+ <=> 3-Oxoacyl-[acyl-carrier protein] + NADPH + H+ (R02767, EC 1.1.1.100). Catalysed by 3-oxoacyl-[acyl-carrier protein] reductase: fabG_3, fabG_7, fabG_8, fabG1, fabG_10, fabG_11, bdcA, fabG_12.
- (3R)-3-Hydroxyacyl-[acyl-carrier protein] <=> trans-2,3-Dehydroacyl-[acyl-carrier protein]. (3R)-3-Hydroxyacyl-[acyl-carrier protein] <=> trans-2,3-Dehydroacyl-[acyl-carrier protein] + H2O (R10208, EC 4.2.1.59). Catalysed by 3-hydroxyacyl-[acyl-carrier-protein] dehydratase: fabZ_1, fabZ_2, fabZ_3.
- UDP-N-acetylmuramoyl-L-alanine <=> UDP-N-acetylmuramoyl-L-alanyl-D-glutamate. ATP + UDP-N-acetylmuramoyl-L-alanine + D-Glutamate <=> ADP + Orthophosphate + UDP-N-acetylmuramoyl-L-alanyl-D-glutamate (R02783, EC 6.3.2.9). Catalysed by UDP-N-acetylmuramoylalanine--D-glutamate ligase: murD (Actkin_04701).
- UDP-N-acetylmuramoyl-L-alanyl-gamma-D-glutamyl-L-lysine <=> UDPMurNAc(oyl-L-Ala-D-gamma-Glu-L-Lys-D-Ala-D-Ala). ATP + UDP-N-acetylmuramoyl-L-alanyl-gamma-D-glutamyl-L-lysine + D-Alanyl-D-alanine <=> ADP + Orthophosphate + UDPMurNAc(oyl-L-Ala-D-gamma-Glu-L-Lys-D-Ala-D-Ala) (R04573, EC 6.3.2.10). Catalysed by UDP-N-acetylmuramoyl-tripeptide--D-alanyl-D-alanine ligase: murF.
- UDPMurNAc(oyl-L-Ala-D-gamma-Glu-L-Lys-D-Ala-D-Ala) <=> MurAc(oyl-L-Ala-D-gamma-Glu-L-Lys-D-Ala-D-Ala)-diphospho-undecaprenol. UDPMurNAc(oyl-L-Ala-D-gamma-Glu-L-Lys-D-Ala-D-Ala) + di-trans,poly-cis-Undecaprenyl phosphate <=> UMP + MurAc(oyl-L-Ala-D-gamma-Glu-L-Lys-D-Ala-D-Ala)-diphospho-undecaprenol (R05629, EC 2.7.8.13). Catalysed by phospho-N-acetylmuramoyl-pentapeptide-transferase: mraY.
- MurAc(oyl-L-Ala-D-gamma-Glu-L-Lys-D-Ala-D-Ala)-diphospho-undecaprenol <=> Undecaprenyl-diphospho-N-acetylmuramoyl-(N-acetylglucosamine)-L-alanyl-gamma-D-glutamyl-L-lysyl-D-alanyl-D-alanine. MurAc(oyl-L-Ala-D-gamma-Glu-L-Lys-D-Ala-D-Ala)-diphospho-undecaprenol + UDP-N-acetyl-alpha-D-glucosamine <=> Undecaprenyl-diphospho-N-acetylmuramoyl-(N-acetylglucosamine)-L-alanyl-gamma-D-glutamyl-L-lysyl-D-alanyl-D-alanine + UDP (R05662, EC 2.4.1.227). Catalysed by UDP-N-acetylglucosamine--N-acetylmuramyl-(pentapeptide) pyrophosphoryl-undecaprenol N-acetylglucosamine transferase: murG_1, murG_2.
- XTP <=> Xanthosine 5'-phosphate. XTP + H2O <=> Xanthosine 5'-phosphate + Diphosphate (R02720, EC 3.6.1.66). Catalysed by XTP/dITP diphosphohydrolase: rdgB.
- Pantetheine <=> Pantetheine 4'-phosphate. ATP + Pantetheine <=> ADP + Pantetheine 4'-phosphate (R02971, EC 2.7.1.33). Catalysed by type I pantothenate kinase: coaA; type III pantothenate kinase: coaX.
- UDP-N-acetylmuramoyl-L-alanine <=> UDP-N-acetylmuramate. ATP + UDP-N-acetylmuramate + L-Alanine <=> ADP + Orthophosphate + UDP-N-acetylmuramoyl-L-alanine (R03193, EC 6.3.2.8). Catalysed by UDP-N-acetylmuramate--alanine ligase: murC (Actkin_04698).
- O-Acetyl-L-homoserine <=> L-Cystathionine. O-Acetyl-L-homoserine + L-Cysteine <=> L-Cystathionine + Acetate (R03217, EC 2.5.1.48). Catalysed by cystathionine gamma-synthase: metB_1.
- 4-Trimethylammoniobutanal <=> 4-Trimethylammoniobutanoate. 4-Trimethylammoniobutanal + NAD+ + H2O <=> 4-Trimethylammoniobutanoate + NADH + H+ (R03283, EC 1.2.1.3). Catalysed by aldehyde dehydrogenase (NAD+): ald_1, betB_1, aldA_2.
- 2-Carboxy-2,5-dihydro-5-oxofuran-2-acetate <=> 2-Oxo-2,3-dihydrofuran-5-acetate. 2-Carboxy-2,5-dihydro-5-oxofuran-2-acetate <=> 2-Oxo-2,3-dihydrofuran-5-acetate + CO2 (R03470, EC 4.1.1.44). Catalysed by 4-carboxymuconolactone decarboxylase: Actkin_04549.
- 3'-AMP <=> Adenosine. 3'-AMP + H2O <=> Adenosine + Orthophosphate (R01562, EC 3.1.3.6). Catalysed by 5'/3'-nucleotidase: surE.
- 3'-UMP <=> Uridine. 3'-UMP + H2O <=> Uridine + Orthophosphate (R01877, EC 3.1.3.6). Catalysed by 5'/3'-nucleotidase: surE.
- Carbamate <=> Carbamoyl phosphate. ATP + Carbamate <=> ADP + Carbamoyl phosphate (R01395, EC 6.3.5.5). Catalysed by carbamoyl-phosphate synthase large subunit: carB_1; carbamoyl-phosphate synthase small subunit: carA.
- D-Allose 6-phosphate <=> D-Allulose 6-phosphate (R09030, EC 5.3.1.6). Catalysed by ribose 5-phosphate isomerase B: rpiB.
- L-Selenocysteine <=> L-Alanine + Hydrogen selenide. L-Selenocysteine + Reduced acceptor <=> Hydrogen selenide + L-Alanine + Acceptor (R03599, EC 4.4.1.16). Catalysed by cysteine desulfurase / selenocysteine lyase: csd_2 (Actkin_03856).
- 5,6-Dihydroxyindole <=> Indole-5,6-quinone. 2 5,6-Dihydroxyindole + Oxygen <=> 2 Indole-5,6-quinone + 2 H2O (R04884, EC 1.14.18.1). Catalysed by tyrosinase: melC2.
- Aminoacetone <=> Methylglyoxal. Aminoacetone + H2O + Oxygen <=> Methylglyoxal + Ammonia + Hydrogen peroxide (R02529, EC 1.4.3.21). Catalysed by primary-amine oxidase: Actkin_03797.
- Phylloquinone <=> Phylloquinol. Phylloquinone + NADH + H+ <=> Phylloquinol + NAD+ (R03816, EC 1.6.5.2). Catalysed by NAD(P)H dehydrogenase (quinone): wrbA.
- Glutaminyl-tRNA <=> L-Glutamyl-tRNA(Gln). Glutaminyl-tRNA + L-Glutamate + Orthophosphate + ADP <=> L-Glutamyl-tRNA(Gln) + L-Glutamine + ATP + H2O (R03905, EC 6.3.5.7). Catalysed by aspartyl-tRNA(Asn)/glutamyl-tRNA(Gln) amidotransferase subunit A: gatA_3 (Actkin_05002); aspartyl-tRNA(Asn)/glutamyl-tRNA(Gln) amidotransferase subunit B: gatB (Actkin_05000); aspartyl-tRNA(Asn)/glutamyl-tRNA(Gln) amidotransferase subunit C: gatC (Actkin_05003).
- 3'-CMP <=> Cytidine. 3'-CMP + H2O <=> Cytidine + Orthophosphate (R02370, EC 3.1.3.6). Catalysed by 5'/3'-nucleotidase: surE.
- 3-Hydroxyisovaleryl-CoA <=> 3-Methylcrotonyl-CoA. 3-Hydroxyisovaleryl-CoA <=> 3-Methylcrotonyl-CoA + H2O (R04137, EC 4.2.1.17). Catalysed by enoyl-CoA hydratase: Actkin_05053, Actkin_06001; 3-hydroxyacyl-CoA dehydrogenase / enoyl-CoA hydratase / 3-hydroxybutyryl-CoA epimerase: fadJ_2.
- Globoside <=> alpha-D-Galactosyl-(1->4)-beta-D-galactosyl-(1->4)-beta-D-glucosyl-(1<->1)-ceramide. alpha-D-Galactosyl-(1->4)-beta-D-galactosyl-(1->4)-beta-D-glucosyl-(1<->1)-ceramide + N-Acetyl-D-galactosamine <=> Globoside + H2O (R04184, EC 3.2.1.52). Catalysed by hexosaminidase: exo_I.
- alpha-D-Galactosyl-(1->4)-beta-D-galactosyl-(1->4)-beta-D-glucosyl-(1<->1)-ceramide <=> Lactosylceramide. alpha-D-Galactosyl-(1->4)-beta-D-galactosyl-(1->4)-beta-D-glucosyl-(1<->1)-ceramide + H2O <=> D-Galactose + Lactosylceramide (R03618, EC 3.2.1.22). Catalysed by alpha-galactosidase: rafA.
- (2S,3S)-3-Hydroxy-2-methylbutanoyl-CoA <=> 2-Methylacetoacetyl-CoA. (2S,3S)-3-Hydroxy-2-methylbutanoyl-CoA + NAD+ <=> 2-Methylacetoacetyl-CoA + NADH + H+ (R04203, EC 1.1.1.35). Catalysed by 3-hydroxyacyl-CoA dehydrogenase / enoyl-CoA hydratase / 3-hydroxybutyryl-CoA epimerase: fadJ_2.
- (2S,3S)-3-Hydroxy-2-methylbutanoyl-CoA <=> 2-Methylbut-2-enoyl-CoA. (2S,3S)-3-Hydroxy-2-methylbutanoyl-CoA <=> 2-Methylbut-2-enoyl-CoA + H2O (R04204, EC 4.2.1.17). Catalysed by enoyl-CoA hydratase: Actkin_05053, Actkin_06001; 3-hydroxyacyl-CoA dehydrogenase / enoyl-CoA hydratase / 3-hydroxybutyryl-CoA epimerase: fadJ_2.
- 2-Methylbut-2-enoyl-CoA <=> (S)-2-Methylbutanoyl-CoA. (S)-2-Methylbutanoyl-CoA + Acceptor <=> 2-Methylbut-2-enoyl-CoA + Reduced acceptor (R03172, EC 1.3.8.5, 1.3.8.7). Catalysed by acyl-CoA dehydrogenase: bbsG_1, mmgC_2, bbsG_2, mmgC_4, acdA_5, mmgC_10; short-chain 2-methylacyl-CoA dehydrogenase: mmgC_11.
- N-Acetyl-D-galactosaminyl-(N-acetylneuraminyl)-D-galactosyl-D-glucosylceramide <=> GM3. N-Acetyl-D-galactosaminyl-(N-acetylneuraminyl)-D-galactosyl-D-glucosylceramide + H2O <=> GM3 + N-Acetyl-D-galactosamine (R04586, EC 3.2.1.52). Catalysed by hexosaminidase: exo_I.
- Cortolone <=> Tetrahydrocortisone. Cortolone + NAD+ <=> Tetrahydrocortisone + NADH + H+ (R04831, EC 1.1.1.53). Catalysed by 3alpha(or 20beta)-hydroxysteroid dehydrogenase: fabG3 (Actkin_04294).
- Cortol <=> Urocortisol. Cortol + NAD+ <=> Urocortisol + NADH + H+ (R04834, EC 1.1.1.53). Catalysed by 3alpha(or 20beta)-hydroxysteroid dehydrogenase: fabG3.
- Pregnanediol <=> Pregnanolone. Pregnanediol + NAD+ <=> Pregnanolone + NADH + H+ (R04847, EC 1.1.1.53). Catalysed by 3alpha(or 20beta)-hydroxysteroid dehydrogenase: fabG3.
- 3-(3-Hydroxyphenyl)propanoic acid <=> 3-(2,3-Dihydroxyphenyl)propanoate. 3-(3-Hydroxyphenyl)propanoic acid + Oxygen + NADH + H+ <=> 3-(2,3-Dihydroxyphenyl)propanoate + H2O + NAD+ (R06786, EC 1.14.13.127). Catalysed by 3-(3-hydroxy-phenyl)propionate hydroxylase: mhpA, pcpB_6.
- Phenylpropanoate <=> cis-3-(Carboxy-ethyl)-3,5-cyclo-hexadiene-1,2-diol. Phenylpropanoate + Oxygen + NADH + H+ <=> cis-3-(Carboxy-ethyl)-3,5-cyclo-hexadiene-1,2-diol + NAD+ (R06782, EC 1.14.12.19). Catalysed by 3-phenylpropionate/trans-cinnamate dioxygenase ferredoxin reductase component: thcD; 3-phenylpropionate/trans-cinnamate dioxygenase ferredoxin component: andAb.
- 5-Hydroxyindoleacetaldehyde <=> 5-Hydroxyindoleacetate. 5-Hydroxyindoleacetaldehyde + NAD+ + H2O <=> 5-Hydroxyindoleacetate + H+ + NADH (R04903, EC 1.2.1.3). Catalysed by aldehyde dehydrogenase (NAD+): ald_1, betB_1, aldA_2.
- Se-Methyl-L-selenocysteine <=> Methaneselenol. Se-Methyl-L-selenocysteine + H2O <=> Pyruvate + Ammonia + Methaneselenol (R09366, EC 4.4.1.1). Catalysed by cystathionine gamma-lyase: metB_2.
- L-Selenocysteine <=> L-Selenocystathionine. O-Phosphorylhomoserine + L-Selenocysteine <=> L-Selenocystathionine + Orthophosphate (R04944, EC 2.5.1.48). Catalysed by cystathionine gamma-synthase: metB_1.
- Selenohomocysteine <=> L-Selenomethionine. Selenohomocysteine + 5-Methyltetrahydropteroyltri-L-glutamate <=> L-Selenomethionine + Tetrahydropteroyltri-L-glutamate (R09365, EC 2.1.1.13). Catalysed by 5-methyltetrahydrofolate--homocysteine methyltransferase: metH.
- L-Selenomethionine <=> Methaneselenol. L-Selenomethionine + H2O <=> Methaneselenol + Ammonia + 2-Oxobutanoate (R04770, EC 4.4.1.1, 4.4.1.11). Catalysed by cystathionine gamma-lyase: metB_2; methionine-gamma-lyase: mdeA_1, mdeA_3.
- L-Selenomethionine <=> Selenomethionyl-tRNA(Met). ATP + L-Selenomethionine + tRNA(Met) <=> AMP + Diphosphate + Selenomethionyl-tRNA(Met) (R04773, EC 6.1.1.10). Catalysed by methionyl-tRNA synthetase: metG_1 (Actkin_00641), metG_3 (Actkin_01361), metG_4 (Actkin_04194).
- L-Selenocysteine <=> L-Selenocystathionine. O-Succinyl-L-homoserine + L-Selenocysteine <=> L-Selenocystathionine + Succinate (R04946, EC 2.5.1.48). Catalysed by cystathionine gamma-synthase: metB_1.
- GA2 <=> Lactosylceramide. GA2 + H2O <=> Lactosylceramide + N-Acetyl-D-galactosamine (R03492, EC 3.2.1.52). Catalysed by hexosaminidase: exo_I.
- Guanosine 3'-phosphate <=> Guanosine. Guanosine 3'-phosphate + H2O <=> Guanosine + Orthophosphate (R02148, EC 3.1.3.6). Catalysed by 5'/3'-nucleotidase: surE.
- trans-3-Chloroacrylic acid <=> trans-3-Chloroallyl aldehyde. trans-3-Chloroallyl aldehyde + H2O <=> trans-3-Chloroacrylic acid + 2 H+ (R05237, EC 1.2.1.3). Catalysed by aldehyde dehydrogenase (NAD+): ald_1, betB_1, aldA_2.
- trans-3-Chloroallyl aldehyde <=> trans-3-Chloro-2-propene-1-ol. trans-3-Chloro-2-propene-1-ol + NAD+ <=> trans-3-Chloroallyl aldehyde + NADH + H+ (R05233, EC 1.1.1.1). Catalysed by S-(hydroxymethyl)glutathione dehydrogenase / alcohol dehydrogenase: Actkin_04529.
- cis-3-Chloroacrylic acid <=> cis-3-Chloroallyl aldehyde. cis-3-Chloroallyl aldehyde + H2O <=> cis-3-Chloroacrylic acid + 2 H+ (R05238, EC 1.2.1.3). Catalysed by aldehyde dehydrogenase (NAD+): ald_1, betB_1, aldA_2.
- cis-3-Chloroallyl aldehyde <=> cis-3-Chloro-2-propene-1-ol. cis-3-Chloro-2-propene-1-ol + NAD+ <=> cis-3-Chloroallyl aldehyde + NADH + H+ (R05234, EC 1.1.1.1). Catalysed by S-(hydroxymethyl)glutathione dehydrogenase / alcohol dehydrogenase: Actkin_04529.
- Chloroacetic acid <=> Chloroacetaldehyde. Chloroacetaldehyde + NAD+ + H2O <=> Chloroacetic acid + NADH + H+ (R05286, EC 1.2.1.3). Catalysed by aldehyde dehydrogenase (NAD+): ald_1, betB_1, aldA_2.
- Chloroacetic acid <=> Glycolate. Chloroacetic acid + H2O <=> Glycolate + Hydrochloric acid (R05287, EC 3.8.1.3). Catalysed by haloacetate dehalogenase: Actkin_03594.
- Adipate semialdehyde <=> Adipate. Adipate semialdehyde + NADP+ + H2O <=> Adipate + NADPH + H+ (R05099, EC 1.2.1.4). Catalysed by NADP-dependent aldehyde dehydrogenase: aldH (Actkin_02660).
- Cobalt-precorrin 3 <=> Cobalt-precorrin 4. Cobalt-precorrin 3 + S-Adenosyl-L-methionine <=> Cobalt-precorrin 4 + S-Adenosyl-L-homocysteine (R05809, EC 2.1.1.131). Catalysed by precorrin-2 C20-methyltransferase / precorrin-3B C17-methyltransferase: cobJ.
- L-Allothreonine <=> Glycine. L-Allothreonine <=> Glycine + Acetaldehyde (R06171, EC 4.1.2.48). Catalysed by threonine aldolase: ltaA.
- 7,9,12-Decaketide intermediate 6 <=> 12-Deoxyaklanonic acid (R09326). Catalysed by cyclase: kynB_1.
- Linamarin <=> Acetone cyanohydrin. Linamarin + H2O <=> Acetone cyanohydrin + beta-D-Glucose (R10040, EC 3.2.1.21). Catalysed by beta-glucosidase: Actkin_04276, bglX_2; beta-glucosidase: bglB, bglA_1, Actkin_02825, bglA_2, Actkin_05309, bglA_4.
- (S)-2-Aminobutanoate <=> 2-Oxobutanoate. (S)-2-Aminobutanoate + 2-Oxoglutarate <=> 2-Oxobutanoate + L-Glutamate (R10991, EC 2.6.1.42). Catalysed by branched-chain amino acid aminotransferase: ilvE.
- (S)-2-Aminobutanoate <=> gamma-L-Glutamyl-L-2-aminobutyrate. ATP + L-Glutamate + (S)-2-Aminobutanoate <=> ADP + Orthophosphate + gamma-L-Glutamyl-L-2-aminobutyrate (R10993, EC 6.3.2.2). Catalysed by glutamate---cysteine ligase: gshA.
- Isomaltose <=> D-Glucose. Isomaltose + H2O <=> alpha-D-Glucose + D-Glucose (R01718, EC 3.2.1.10). Catalysed by oligo-1,6-glucosidase: malL_2, malL_4.
- Daidzin <=> Daidzein. Daidzin + H2O <=> Daidzein + beta-D-Glucose (R13051, EC 3.2.1.21). Catalysed by beta-glucosidase: Actkin_04276, bglX_2; beta-glucosidase: bglB, bglA_1, Actkin_02825, bglA_2, Actkin_05309, bglA_4.
- 2-Aminoethylphosphonate <=> Phosphonoacetaldehyde. 2-Aminoethylphosphonate + Oxygen + H2O <=> Phosphonoacetaldehyde + Ammonia + Hydrogen peroxide (R13389, EC 1.5.3.27). Catalysed by 2-(methylaminoethyl)phosphonate oxidase: puuB_1 (Actkin_03399).
- Acyl-[acyl-carrier protein] + Malonyl-[acyl-carrier protein] <=> 3-Oxoacyl-[acyl-carrier protein] + CO2 + Acyl-carrier protein (R02768, EC 2.3.1.179). Catalysed by 3-oxoacyl-[acyl-carrier-protein] synthase II: kasB, fabF_3, fabF_5.

## Other genes on the map
- Actkin_00656: Fatty acid desaturase [K00507; EC 1.14.19.1]
- Actkin_01702: Fatty acid desaturase [K00507; EC 1.14.19.1]
- Actkin_05311: Fatty acid desaturase [K00507; EC 1.14.19.1]
- atpB (Actkin_05133): F-ATPase subunit 6 [K02108]
- atpF_1 (Actkin_04160): F-type ATPase subunit b [K02109]
- atpF_2 (Actkin_05131): F-type ATPase subunit b [K02109]
- Actkin_05132: F0F1 ATP synthase subunit C [K02110]
- atpA (Actkin_05129): ATP synthase subunit alpha [K02111; EC 7.1.2.2, 7.2.2.1]
- atpD (Actkin_05127): ATP synthase subunit beta [K02112; EC 7.1.2.2, 7.2.2.1]
- atpH (Actkin_05130): F-type ATPase subunit delta [K02113]
- atpC (Actkin_05126): F-ATPase epsilon subunit [K02114]
- atpG (Actkin_05128): F-ATPase gamma subunit [K02115]
- ctaD_1 (Actkin_01129): Cytochrome c oxidase subunit 1 [K02274; EC 7.1.1.9]
- ctaD_2 (Actkin_04088): Cytochrome c oxidase subunit 1 [K02274; EC 7.1.1.9]
- ctaC (Actkin_01564): Cytochrome c oxidase subunit 2 precursor [K02275; EC 7.1.1.9]
- ctaE (Actkin_01570): Cytochrome c oxidase subunit 3 [K02276; EC 7.1.1.9]
- penA (Actkin_04705): Penicillin-binding protein 2 [K03587; EC 3.4.16.4]
- Actkin_00695: NADH dehydrogenase-like protein [K03885; EC 1.6.5.9]
- ndh_1 (Actkin_01858): NADH dehydrogenase [K03885; EC 1.6.5.9]
- yjlD (Actkin_02935): NADH dehydrogenase-like protein YjlD [K03885; EC 1.6.5.9]
- ndh_2 (Actkin_03258): NADH dehydrogenase [K03885; EC 1.6.5.9]
- Actkin_04091: NADH dehydrogenase-like protein [K03885; EC 1.6.5.9]
- qcrC (Actkin_01571): Cytochrome bc1 complex cytochrome c subunit [K03889; EC 7.1.1.8]
- aioB (Actkin_01572): Arsenite oxidase subunit AioB precursor [K03890; EC 7.1.1.8]
- petB (Actkin_01573): Cytochrome b6 [K03891; EC 7.1.1.8]
- qcrB (Actkin_02216): Menaquinol-cytochrome c reductase cytochrome b subunit [K03891; EC 7.1.1.8]
- pbpA (Actkin_00038): Penicillin-binding protein A [K05364]
- dacB (Actkin_05786): D-alanyl-D-alanine carboxypeptidase DacB precursor [K07258; EC 3.4.16.4]
- vanYB_2 (Actkin_02318): D-alanyl-D-alanine carboxypeptidase [K07260; EC 3.4.17.14]
- pvdA_1 (Actkin_00424): L-ornithine 5-monooxygenase [K10531; EC 1.14.13.195, 1.14.13.196]
- pvdA_2 (Actkin_01208): L-ornithine 5-monooxygenase [K10531; EC 1.14.13.195, 1.14.13.196]
- pvdA_3 (Actkin_01363): L-ornithine 5-monooxygenase [K10531; EC 1.14.13.195, 1.14.13.196]
- pvdA_4 (Actkin_04192): L-ornithine 5-monooxygenase [K10531; EC 1.14.13.195, 1.14.13.196]
- yihS (Actkin_03830): putative sugar isomerase YihS [K18479; EC 5.3.1.31]
- Actkin_05267: hypothetical protein [K21160]
- Actkin_05266: hypothetical protein [K21161]
- Actkin_05265: ASPIC and UnbV [K21162]
- Actkin_05264: hypothetical protein [K21163]
- Actkin_05263: Epi-isozizaene 5-monooxygenase/(E)-beta-farnesene synthase [K21164]
- Actkin_03733: hypothetical protein [K21165]
- choD_1 (Actkin_03734): Cholesterol oxidase [K21166]
- Actkin_05224: putative Actinobacterial protein [K21167]
- desA3_1 (Actkin_01509): Stearoyl-CoA 9-desaturase [K22769; EC 1.14.19.-]
- desA3_2 (Actkin_01877): Stearoyl-CoA 9-desaturase [K22769; EC 1.14.19.-]
- Actkin_01510: Stearoyl-CoA 9-desaturase electron transfer partner [K22770]
- Actkin_01876: Stearoyl-CoA 9-desaturase electron transfer partner [K22770]
- tdh_1 (Actkin_02754): L-threonine 3-dehydrogenase [K22969; EC 1.1.1.47]
- ctaF (Actkin_01565): Cytochrome c oxidase polypeptide 4 [K27109; EC 7.1.1.9]

## Modules complete in this genome
- Valine/isoleucine biosynthesis, pyruvate => valine / 2-oxobutanoate => isoleucine (M00019)
- Serine biosynthesis, glycerate-3P => serine (M00020)
- GABA (gamma-Aminobutyrate) shunt (M00027)
- C10-C20 isoprenoid biosynthesis, bacteria (M00364)
- C10-C20 isoprenoid biosynthesis, archaea (M00365)
- Histidine biosynthesis, PRPP => histidine (M00026)
- Ornithine biosynthesis, glutamate => ornithine (M00028)
- De novo purine biosynthesis, PRPP + glutamine => IMP (M00048)
- Adenine ribonucleotide biosynthesis, IMP => ADP,ATP (M00049)
- Guanine ribonucleotide biosynthesis, IMP => GDP,GTP (M00050)
- Pyrimidine ribonucleotide biosynthesis, UMP => UDP/UTP,CDP/CTP (M00052)
- Polyamine biosynthesis, arginine => ornithine => putrescine (M00134)
- Ectoine biosynthesis, aspartate => ectoine (M00033)
- beta-Oxidation, acyl-CoA synthesis (M00086)
- Cysteine biosynthesis, homocysteine + serine => cysteine (M00338)
- NADH:quinone oxidoreductase, prokaryotes (M00144)
- Succinate dehydrogenase, prokaryotes (M00149)
- Citrate cycle, first carbon oxidation, oxaloacetate => 2-oxoglutarate (M00010)
- Citrate cycle, second carbon oxidation, 2-oxoglutarate => oxaloacetate (M00011)
- Glycolysis, core module involving three-carbon compounds (M00002)
- Gluconeogenesis, oxaloacetate => fructose-6P (M00003)
- Pentose phosphate pathway (Pentose phosphate cycle) (M00004)
- PRPP biosynthesis, ribose-5P => PRPP (M00005)
- Pentose phosphate pathway, oxidative phase, glucose-6P => ribulose-5P (M00006)
- Glycolysis (Embden-Meyerhof pathway), glucose => pyruvate (M00001)
- NAD biosynthesis, aspartate => quinolinate => NAD (M00115)
- Pentose phosphate pathway, non-oxidative phase, fructose-6P => ribose-5P (M00007)
- Entner-Doudoroff pathway, glucose-6P => glyceraldehyde-3P + pyruvate (M00008)
- Citrate cycle (TCA cycle, Krebs cycle) (M00009)
- Proline biosynthesis, glutamate => proline (M00015)
- Lysine biosynthesis, succinyl-DAP pathway, aspartate => lysine (M00016)
- Threonine biosynthesis, aspartate => homoserine => threonine (M00018)
- Coenzyme A biosynthesis, pantothenate => CoA (M00120)
- Biotin biosynthesis, pimeloyl-ACP/CoA => biotin (M00123)
- C5 isoprenoid biosynthesis, non-mevalonate pathway (M00096)
- Lycopene biosynthesis, geranylgeranyl-PP => lycopene (M00097)
- Propanoyl-CoA metabolism, propanoyl-CoA => succinyl-CoA (M00741)
- Type II polyketide backbone biosynthesis, acyl-CoA + malonyl-CoA => polyketide (M00778)
- Cytochrome bc1 complex respiratory unit (M00151)
- Cytochrome c oxidase, prokaryotes (M00155)
- Glycine cleavage system (M00621)
- Galactose degradation, Leloir pathway, galactose => alpha-D-glucose-1P (M00632)
- UDP-Gal biosynthesis, Gal => UDP-Gal (M00554)
- Isoleucine biosynthesis, threonine => 2-oxobutanoate => isoleucine (M00570)
- F-type ATPase, prokaryotes and chloroplasts (M00157)
- Leucine biosynthesis, 2-oxoisovalerate => 2-oxoisocaproate (M00432)
- Pyruvate oxidation, pyruvate => acetyl-CoA (M00307)
- beta-Oxidation (M00087)
- Phosphatidylethanolamine (PE) biosynthesis, PA => PS => PE (M00093)
- 9-membered enediyne core biosynthesis, malonyl-CoA => 3-hydroxyhexadeca-4,6,8,10,12,14-hexaenoyl-ACP => 9-membered enediyne core (M00824)
- Arginine biosynthesis, ornithine => arginine (M00844)
- Siroheme biosynthesis, glutamyl-tRNA => siroheme (M00846)
- Glycogen biosynthesis, glucose-1P => glycogen/starch (M00854)
- Lipoic acid biosynthesis, plants and bacteria, octanoyl-ACP => dihydrolipoyl-E2/H (M00881)
- Proline degradation, proline => glutamate (M00970)
- Proline metabolism (M00972)
- Heme biosynthesis, bacteria, glutamyl-tRNA => coproporphyrin III => heme (M00926)
- UDP-GlcNAc biosynthesis, prokaryotes, Fru-6P => UDP-GlcNAc (M00909)
- Pyridoxal phosphate biosynthesis, R5P + glyceraldehyde-3P + glutamine => pyridoxal-P (M00916)
- UDP-MurNAc biosynthesis, Fru-6P => UDP-MurNAc (M00995)
- Ornithine-ammonia cycle (M00978)
- Galactofuranan biosynthesis, decaprenyl phosphate + UDP-GlcNAc (+ dTDP-Rha/UDP-Galf) => GL-5 (M00888)
- UDP-Galf biosynthesis, UDP-Glc => UDP-Galf (M01004)
- GDP-Man biosynthesis, Fru-6P => GDP-Man (M01000)

## Related pathways
- Glycolysis / Gluconeogenesis; Citrate cycle (TCA cycle); Pentose phosphate pathway; Pentose and glucuronate interconversions; Fructose and mannose metabolism; Galactose metabolism; Ascorbate and aldarate metabolism; Fatty acid biosynthesis; Fatty acid degradation; Cutin, suberine and wax biosynthesis; Mycolic acid biosynthesis; Ubiquinone and other terpenoid-quinone biosynthesis; Oxidative phosphorylation; Arginine biosynthesis; Purine metabolism; Pyrimidine metabolism; Alanine, aspartate and glutamate metabolism; Tetracycline biosynthesis; Glycine, serine and threonine metabolism; Monobactam biosynthesis; Cysteine and methionine metabolism; Valine, leucine and isoleucine degradation; Valine, leucine and isoleucine biosynthesis; Lysine biosynthesis; Lysine degradation; Arginine and proline metabolism; Carbapenem biosynthesis; Histidine metabolism; Tyrosine metabolism; Phenylalanine metabolism; Chlorocyclohexane and chlorobenzene degradation; Benzoate degradation; Fluorobenzoate degradation; Tryptophan metabolism; Phenylalanine, tyrosine and tryptophan biosynthesis; Novobiocin biosynthesis; Phenazine biosynthesis; beta-Alanine metabolism; Taurine and hypotaurine metabolism; Phosphonate and phosphinate metabolism; Selenocompound metabolism; Cyanoamino acid metabolism; D-Amino acid metabolism; Glutathione metabolism; Starch and sucrose metabolism; Other glycan degradation; Other types of O-glycan biosynthesis; Mannose type O-glycan biosynthesis; Amino sugar and nucleotide sugar metabolism; Streptomycin biosynthesis; Polyketide sugar unit biosynthesis; Acarbose and validamycin biosynthesis; Biosynthesis of various nucleotide sugars; O-Antigen repeat unit biosynthesis; Exopolysaccharide biosynthesis; Peptidoglycan biosynthesis; Teichoic acid biosynthesis; Glycerolipid metabolism; Inositol phosphate metabolism; Glycerophospholipid metabolism; Sulfoquinovose metabolism; Arabinogalactan biosynthesis - Mycobacterium; alpha-Linolenic acid metabolism; Sphingolipid metabolism; Pyruvate metabolism; Toluene degradation; Chloroalkane and chloroalkene degradation; Naphthalene degradation; Aminobenzoate degradation; Glyoxylate and dicarboxylate metabolism; Nitrotoluene degradation; Propanoate metabolism; Styrene degradation; Butanoate metabolism; C5-Branched dibasic acid metabolism; One carbon pool by folate; Methane metabolism; Carbon fixation by Calvin cycle; Other carbon fixation pathways; Thiamine metabolism; Riboflavin metabolism; Vitamin B6 metabolism; Nicotinate and nicotinamide metabolism; Pantothenate and CoA biosynthesis; Biotin metabolism; Lipoic acid metabolism; Folate biosynthesis; Porphyrin metabolism; Terpenoid backbone biosynthesis; Carotenoid biosynthesis; Pinene, camphor and geraniol degradation; Sesquiterpenoid and triterpenoid biosynthesis; Nitrogen metabolism; Sulfur metabolism; Caprolactam degradation; Degradation of flavonoids; Biosynthesis of various siderophores; Steroid degradation; Biosynthesis of various other secondary metabolites; Biosynthesis of various plant secondary metabolites; Biosynthesis of unsaturated fatty acids; Biosynthesis of siderophore group nonribosomal peptides; Biosynthesis of vancomycin group antibiotics; Biosynthesis of type II polyketide backbone; Biosynthesis of type II polyketide products; Biosynthesis of enediyne antibiotics
